Transport, Mitochondrial in an organism or community that the file does not name
Subsystem of iIS312_Trypomastigote (SBRG/bigg_models_data), a genome-scale metabolic model of an organism or community that the file does not name. It holds 20 reactions.

1. L-glycinetransport,mitochondrion (GLYTm)
   Glycine [cytosol] <=> Glycine [mitochondria]

2. acetatetransport,mitochondrion (ACtm)
   Acetate [cytosol] <=> Acetate [mitochondria]

3. CO2transport(diffusion),mitochondrial (CO2tm)
   CO2 [cytosol] <=> CO2 [mitochondria]

4. L-alaninetransport,mitochondrion (ALAtm)
   ala DASH L c [cytosol] <=> ala DASH L m [mitochondria]

5. H2Otransport,mitochondrial (H2Otm)
   H2O [cytosol] <=> H2O [mitochondria]

6. threoninetransport,mitochondrion (THRt2m)
   H+ [cytosol] + thr DASH L c [cytosol] <=> H+ [mitochondria] + thr DASH L m [mitochondria]

7. cytoplasm2mitochondrion,pyr (PYRtm1)
   H+ [cytosol] + Pyruvate [cytosol] => H+ [mitochondria] + Pyruvate [mitochondria]

8. L-prolinetransport,mitochondrial (PROtm1)
   H+ [cytosol] + pro DASH L c [cytosol] <=> H+ [mitochondria] + pro DASH L m [mitochondria]

9. acetylcoatransport,mitochondrial (accoatm)
   Acetyl-CoA [cytosol] <=> Acetyl-CoA [mitochondria]

10. CoAtransporter (COAtm)
   CoA [cytosol] <=> CoA [mitochondria]

11. transport,glu,asp (TGLUASPm)
   asp DASH L c [cytosol] + glu DASH L m [mitochondria] <=> asp DASH L m [mitochondria] + glu DASH L c [cytosol]

12. aspartatetransport,mitochondrion (ASPtm)
   asp DASH L c [cytosol] <=> asp DASH L m [mitochondria]

13. phosphatetransport,mitochondrial (PItm)
   H+ [cytosol] + Phosphate [cytosol] <=> H+ [mitochondria] + Phosphate [mitochondria]

14. NH3mitochondrialtransport (NH4tm)
   Ammonium [cytosol] <=> Ammonium [mitochondria]

15. ADP/ATPtransporter,mitochondrial (ATPtm1)
   ADP C10H12N5O10P2 [cytosol] + ATP C10H12N5O13P3 [mitochondria] => ADP C10H12N5O10P2 [mitochondria] + ATP C10H12N5O13P3 [cytosol]

16. O2transport(diffusion) (O2trm)
   O2 [cytosol] <=> O2 [mitochondria]

17. oxaloacetatetransporter,mitochondrion (OAtm1)
   Oxaloacetate [cytosol] <=> Oxaloacetate [mitochondria]

18. alpha-ketoglutarate/malatetransporter (AKGMALtm)
   2-Oxoglutarate [mitochondria] + mal DASH L c [cytosol] <=> 2-Oxoglutarate [cytosol] + mal DASH L m [mitochondria]

19. dicarboxylatetransport,mitochondrial (DICtm)
   mal DASH L c [cytosol] + Succinate [mitochondria] <=> mal DASH L m [mitochondria] + Succinate [cytosol]

20. citratetransport,mitochondrial (CITtam)
   Citrate [cytosol] + mal DASH L m [mitochondria] <=> Citrate [mitochondria] + mal DASH L c [cytosol]